Model Exported from COBRA Toolbox (emilpaulitz/PCM): MetaCyc:L-valine biosynthesis
Organism: Arabidopsis thaliana
5 reactions and 4 genes.

reaction | equation | compartment | EC | gene rule | PMID
L-Valine:2-oxoglutarate aminotransferase | alpha-Ketoglutarate, 2-Oxoglutarate + L-Valine ⇌ Glutamate + 3-Methyl-2-oxobutanoate | chloroplast | 2.6.1.42 | - | -
(R)-2,3-Dihydroxy-3-methylbutanoate hydro-lyase | (R)-2,3-dihydroxy-3-methylbutanoate ⇌ H2O, water + 3-Methyl-2-oxobutanoate | chloroplast | 4.2.1.9 | HYC85_003227 | -
pyruvate:pyruvate acetaldehydetransferase (decarboxylating); | 2 Pyruvate + H+, proton → CO2, carbon dioxide + 2-Acetolactate | chloroplast | 2.2.1.6 | HYC85_029129 | -
2,3-Dihydroxy-3-methylbutanoate:NADP+ oxidoreductase (isomerizing) | NADPH + H+, proton + 2-Acetolactate ⇌ NADP+ + (R)-2,3-dihydroxy-3-methylbutanoate | chloroplast | 1.1.1.86 | HYC85_014202 or lcl_JACBKZ010000006.1_prot_KAF5948245.1_1089 | -
(R)-2,3-dihydroxy-3-methylbutanoate:NADP+ oxidoreductase (isomerizing) | NADP+ + (R)-2,3-dihydroxy-3-methylbutanoate ⇌ NADPH + H+, proton + 2-Acetolactate | chloroplast | 1.1.1.86 | HYC85_014202 or lcl_JACBKZ010000006.1_prot_KAF5948245.1_1089 | -